Bacteroides_carvme_gapfilled_arul (Aruldoss-Immanuel/Community_model): Fatty acid synthesis
Organism: an organism or community that the file does not name
4 reactions and 5 genes.
The model file names no subsystems; reactions are grouped by the subsystem or pathway that their identifiers have in BiGG, VMH, KEGG or MetaCyc, so a group may be only a fragment of its pathway.

reaction | equation | compartment | EC | gene rule | PMID
FASC141ACP: Fatty acid biosynthesis (n-C14:1) | Dodecanoyl-ACP (n-C12:0ACP) + 2 H+ + Malonyl-[acyl-carrier protein] + Nicotinamide adenine dinucleotide phosphate - reduced => Acyl carrier protein + CO2 + H2O + Nicotinamide adenine dinucleotide phosphate + Cis-tetradec-7-enoyl-[acyl-carrier protein] (n-C14:1) | cytosol | - | QMW88532_1 or (QMW86141_1 and QMW88532_1) | -
KAS13: B-ketoacyl synthetase (octadecanoate) | Acetyl-CoA + 23 H+ + 8 Malonyl CoA + 16 Nicotinamide adenine dinucleotide phosphate - reduced => 8 CO2 + 9 Coenzyme A + 7 H2O + 16 Nicotinamide adenine dinucleotide phosphate + Octadecanoate (n-C18:0) | cytosol | 2.3.1.41 | (QMW85751_1 and QMW86141_1 and QMW87818_1) or (QMW85751_1 and QMW86141_1 and QMW86198_1 and QMW87818_1) | -
KAS17: B-ketoacyl synthetase (n-C18:1) | Acetyl-CoA + 22 H+ + 8 Malonyl CoA + 15 Nicotinamide adenine dinucleotide phosphate - reduced => 8 CO2 + 9 Coenzyme A + 7 H2O + 15 Nicotinamide adenine dinucleotide phosphate + Octadecenoate (n-C18:1) | cytosol | - | (QMW85751_1 and QMW86141_1 and QMW87818_1) or (QMW85751_1 and QMW86141_1 and QMW86198_1 and QMW87818_1) | -
KAS7: B-ketoacyl synthetase (n-C16:1) | Acetyl-CoA + 19 H+ + 7 Malonyl CoA + 13 Nicotinamide adenine dinucleotide phosphate - reduced => 7 CO2 + 8 Coenzyme A + 6 H2O + Hexadecenoate (n-C16:1) + 13 Nicotinamide adenine dinucleotide phosphate | cytosol | - | (QMW85751_1 and QMW86141_1 and QMW87818_1) or (QMW85751_1 and QMW86141_1 and QMW86198_1 and QMW87818_1) | -

Genes: QMW88532_1, QMW86141_1, QMW85751_1, QMW87818_1, QMW86198_1